iCTH775 (maranasgroup/iCTH669): Folate Metabolism
Organism: an organism or community that the file does not name
8 reactions and 4 genes.
The model file names no subsystems; reactions are grouped by the subsystem or pathway that their identifiers have in BiGG, VMH, KEGG or MetaCyc, so a group may be only a fragment of its pathway.

- ATP_c + L Glutamate c + Tetrahydrofolate_c => ADP_c + H plus c + Phosphate_c + THF L glutamate c in the cytosol. Tetrahydrofolate:L-glutamate gamma-ligase (ADP-forming) (EC 6.3.2.17), encoded by CLO1313_RS04435_CDS_1 [CLO1313_RS04435].
- H2O_c + 5 10 Methenyltetrahydrofolate c <=> 10 Formyltetrahydrofolate c + H plus c in the cytosol. Methenyltetrahydrofolate cyclohydrolase (EC 3.5.4.9), encoded by CLO1313_RS05690_CDS_1 [CLO1313_RS05690].
- ATP_c + Formate_c + Tetrahydrofolate_c => 10 Formyltetrahydrofolate c + ADP_c + Phosphate_c in the cytosol. Formate-tetrahydrofolate ligase (EC 6.3.4.3), encoded by CLO1313_RS00160_CDS_1 [CLO1313_RS00160].
- Dihydrofolate_c + NADP_c => Folate_c + H plus c + NADPH_c in the cytosol. Dihydrofolate:NADP+ oxidoreductase One carbon pool by folate / Folate biosynthesis EC:1.5.1.3, encoded by CLO1313_RS05255_CDS_1 [CLO1313_RS05255].
- 5 10 Methylenetetrahydrofolate c + NADP_c <=> 5 10 Methenyltetrahydrofolate c + NADPH_c in the cytosol. Methylenetetrahydrofolate dehydrogenase (NADP) (EC 1.5.1.5), encoded by CLO1313_RS05690_CDS_1 [CLO1313_RS05690].
- 7 8 Dihydroneopterin 3 triphosphate c + 3 H2O_c => Dihydroneopterin_c + 3 H plus c + 3 Phosphate_c in the cytosol. Alkaline phosphatase Dihydroneopterin (EC 3.1.3.1), no gene assigned.
- Glycolaldehyde_c + H2O_c + NAD_c => Glycolate_c + 2 H plus c + NADH_c in the cytosol. Glycolaldehyde dehydrogenase (EC 1.2.1.21), no gene assigned.
- NAD_c + Glycine_c + Tetrahydrofolate_c <=> NADH_c + CO2_c + NH3_c + 5 10 Methylenetetrahydrofolate c in the cytosol. Glycine Cleavage System (EC 1.4.4.2, 1.8.1.4, 2.1.2.10), no gene assigned.

Genes: CLO1313_RS04435_CDS_1, CLO1313_RS00160_CDS_1, CLO1313_RS05690_CDS_1, CLO1313_RS05255_CDS_1